Fatty acid elongation in an organism or community that the file does not name
Subsystem of Ochrobactrum_SEED_model (davidarturolr/BCOM4102), a genome-scale metabolic model of an organism or community that the file does not name. It holds 6 reactions and 2 genes.
The model file names no subsystems; reactions are grouped by the subsystem or pathway that their identifiers have in BiGG, VMH, KEGG or MetaCyc, so a group may be only a fragment of its pathway.

- (S)-Hydroxydecanoyl-CoA ⇌ H2O + (2E)-Decenoyl-CoA in the cytosol_0. (S)-Hydroxydecanoyl-CoA hydro-lyase (EC 4.2.1.17, 4.2.1.74), encoded by fig|6666666.757262.peg.760.
- (S)-3-Hydroxydodecanoyl-CoA ⇌ H2O + (2E)-Dodecenoyl-CoA in the cytosol_0. (S)-3-Hydroxydodecanoyl-CoA hydro-lyase (EC 4.2.1.17, 4.2.1.74), encoded by fig|6666666.757262.peg.760.
- (S)-3-Hydroxyhexadecanoyl-CoA ⇌ H2O + (2E)-Hexadecenoyl-CoA in the cytosol_0. (S)-3-Hydroxyhexadecanoyl-CoA hydro-lyase (EC 4.2.1.17, 4.2.1.74), encoded by fig|6666666.757262.peg.760.
- (S)-Hydroxyoctanoyl-CoA ⇌ H2O + (2E)-Octenoyl-CoA in the cytosol_0. (S)-Hydroxyoctanoyl-CoA hydro-lyase (EC 4.2.1.17, 4.2.1.74), encoded by fig|6666666.757262.peg.760.
- Acetyl-CoA + Butyryl-CoA ⇌ CoA + 3-Oxohexanoyl-CoA in the cytosol_0. butanoyl CoA acetyl CoA C butanoyltransferase (EC 2.3.1.16, 2.3.1.9), encoded by fig|6666666.757262.peg.2361.
- (S)-3-Hydroxytetradecanoyl-CoA ⇌ H2O + (2E)-Tetradecenoyl-CoA in the cytosol_0. (S)-3-Hydroxytetradecanoyl-CoA hydro-lyase (EC 4.2.1.17, 4.2.1.74), encoded by fig|6666666.757262.peg.760.